One subsystem of AGORA 1.03 Prevotella ruminicola 23, a genome-scale metabolic model of Prevotella ruminicola 23: 16 reactions and 22 genes.

- D-Fructose 1-phosphate <=> Dihydroxyacetone phosphate + D-Glyceraldehyde in the cytosol. D-Fructose 1-Phosphate D-Glyceraldehyde-3-Phosphate-Lyase (EC 4.1.2.13), encoded by g.559.peg.1090.
- L-Rhamnulose 1-phosphate <=> Dihydroxyacetone phosphate + (S)-lactaldehyde in the cytosol. Rhamnulose-1-phosphate aldolase (EC 4.1.2.19), encoded by g.559.peg.574.
- ATP + D-Glyceraldehyde => ADP + Glyceraldehyde 3-phosphate + H+ in the cytosol. Triokinase (EC 2.7.1.28), encoded by g.559.peg.875.
- L-fucose <=> L-fuculose in the cytosol. L-fucose isomerase (EC 5.3.1.3), encoded by g.559.peg.1674.
- ATP + D-Mannose => ADP + H+ + D-Mannose 6-phosphate in the cytosol. Hexokinase (D-Mannose:ATP) (EC 2.7.1.1, 2.7.1.7), no gene assigned.
- D-Mannose 6-phosphate <=> D-Fructose 6-phosphate in the cytosol. Mannose-6-Phosphate Isomerase (EC 5.3.1.8), encoded by g.559.peg.2264 or g.559.peg.1461.
- D-Fructose 6-phosphate + UTP => D-Fructose 1,6-bisphosphate + H+ + UDP in the cytosol. UTP:D-Fructose-6-Phosphate 1-Phosphotransferase, encoded by g.559.peg.1120 or g.559.peg.1445.
- D-Mannose 1-phosphate <=> D-Mannose 6-phosphate in the cytosol. Phosphomannomutase (EC 5.4.2.8), encoded by g.559.peg.2263 or g.559.peg.2363.
- GTP + H+ + D-Mannose 1-phosphate => GDP-alpha-D-mannose(2-) + Diphosphate in the cytosol. mannose-1-phosphate guanylyltransferase (EC 2.7.7.13), encoded by (g.559.peg.57 or g.559.peg.824 or g.559.peg.1954 or g.559.peg.2095) or (g.559.peg.57 or g.559.peg.824 or g.559.peg.1954 or g.559.peg.2095).
- GDP-alpha-D-mannose(2-) => GDP-4-dehydro-6-deoxy-alpha-D-mannose(2-) + H2O in the cytosol. GDP-D-Mannose Dehydratase (EC 4.2.1.47), encoded by g.559.peg.52.
- GDP-4-dehydro-6-deoxy-alpha-D-mannose(2-) + H+ + NADPH => GDP-L-fucose(2-) + NADP+ in the cytosol. GDP-L-Fucose Synthase (EC 1.1.1.271), encoded by g.559.peg.162.
- L-Rhamnose <=> L-Rhamnulose in the cytosol. L-rhamnose isomerase (EC 5.3.1.14), encoded by g.559.peg.425 or g.559.peg.425.
- ATP + L-Rhamnulose => ADP + H+ + L-Rhamnulose 1-phosphate in the cytosol. rhamnulokinase (EC 2.7.1.5), encoded by g.559.peg.595.
- NAD+ + D-glucitol => D-Fructose + H+ + NADH in the cytosol. D-Sorbitol Dehydrogenase (D-Fructose Producing) (EC 1.1.1.14, 1.1.1.15), encoded by g.559.peg.1448.
- ATP + D-Fructose => ADP + D-Fructose 6-phosphate + H+ in the cytosol. Hexokinase (D-Fructose:ATP) (EC 2.7.1.1, 2.7.1.4), encoded by g.559.peg.1316 or g.559.peg.1467.
- D-glucose <=> D-Fructose in the cytosol. xylose isomerase (EC 5.3.1.5), encoded by g.559.peg.74.

Subsystem: Fructose and mannose metabolism